Xenobiotic tolerance in Pseudomonas putida KT2440
Subsystem of m9-EX_glc_e7.44-EX_h2o2_e0.5-oxidative_stress_60minContext_Model (extrevaro/e-merlin), a genome-scale metabolic model of Pseudomonas putida KT2440. It holds 4 reactions and 7 genes.
The model file names no subsystems; reactions are grouped by the subsystem or pathway that their identifiers have in BiGG, VMH, KEGG or MetaCyc, so a group may be only a fragment of its pathway.

- H+ + 2 NADPH + 2 4 6 Trinitrotoluene -> 4 Hydroxylamino 2 6 dinitrotoluene + H2O + 2 NADP+ in the cytosol. TNT nitroreductase 4 Hydroxylamino 2 6 dinitrotoluene, encoded by PP_0920 or PP_1254 or PP_1478 or PP_2486 or PP_2489 or PP_2490 or PP_3173.
- H+ + 2 NADPH + 2 4 6 Trinitrotoluene -> 2 Hydroxylamino 4 6 dinitrotoluene + H2O + 2 NADP+ in the cytosol. TNT nitroreductase 2 Hydroxylamino 4 6 dinitrotoluene, encoded by PP_0920 or PP_1254 or PP_1478 or PP_2486 or PP_2489 or PP_3173.
- H+ + NADPH + 2 2 4 6 Trinitrotoluene -> NADP+ + 2 2 4 6 Trinitrotoluene Meisenheimer monohydride complex in the cytosol. TNT nitroreductase Meisenheimer monohydride complex forming, encoded by PP_0920.
- H+ + NADPH + 2 2 4 6 Trinitrotoluene Meisenheimer monohydride complex -> NADP+ + 2 2 4 6 trinitrotoluene Meisenheimer dihydride complex in the cytosol. TNT nitroreductase Meisenheimer dihydride complex forming, encoded by PP_0920.